Lactobacillus zymae strain ACA-DC 3411 (Tjmoutinho/Lactobacillus): Reactions with no subsystem (part 2 of 2)
Organism: Levilactobacillus zymae
272 reactions and 205 genes.

reaction | equation | compartment | EC | gene rule | PMID
rxn06760 | Neu5Ac + GM1 <-> H2O + GD1a | cytosol | 3.2.1.18 | 267363_._3_._peg_._2041 | -
rxn03185 | CMP-N-acetylneuraminate + GD1a <-> CMP + H+ + GT1b | cytosol | 2.4.99.8 | 267363_._3_._peg_._1459 | -
rxn06759 | CMP-N-acetylneuraminate + GM1 <-> CMP + H+ + GD1b | cytosol | 2.4.99.8 | 267363_._3_._peg_._1459 | -
isohexadecanoyl-Diacylglycerol kinase | ATP + 1,2-Diisohexadecanoyl-sn-glycerol <-> ADP + 1,2-diisohexadecanoyl-sn-glycerol 3-phosphate | cytosol | 2.7.1.107 | 267363_._3_._peg_._1164 | -
isohexadecanoyl-phosphatidate cytidylyltransferase | CTP + 1,2-diisohexadecanoyl-sn-glycerol 3-phosphate <-> PPi + H+ + CDP-1,2-diisohexadecanoylglycerol | cytosol | 2.7.7.41 | 267363_._3_._peg_._1111 | -
fatty-acid--CoA ligase (hexadecenoate), peroxisomal | ATP + CoA + hexadecenoate -> PPi + AMP + Hexadecenoyl-CoA | cytosol | - | 267363_._3_._peg_._192 | -
UDPglucosamine 4-epimerase | UDP-glucosamine <-> UDP-galactosamine | cytosol | 5.1.3.16 | 267363_._3_._peg_._1974 | -
citrate oxaloacetate-lyase (forming acetate from the pro-S carboxymethyl group of citrate) | Citrate <-> Acetate + Oxaloacetate | cytosol | 4.1.3.6 | 267363_._3_._peg_._2488 or 267363_._3_._peg_._2487 or 267363_._3_._peg_._2489 | -
ATP:erythritol 4-phosphotransferase | ATP + Phycite <-> ADP + D-Erythritol 4-phosphate | cytosol | 2.7.1.27 | 267363_._3_._peg_._1406 or 267363_._3_._peg_._2188 or 267363_._3_._peg_._2189 | -
rxn04132 | H2O + 5-Hydroxyisourate -> CO2 + H+ + (R)-Allantoin | cytosol | - | - | -
L-Lactate dehydrogenase (menaquinone) | L-Lactate + Menaquinone 8 -> Pyruvate + Menaquinol 8 | cytosol | 1.1.2.3 | 267363_._3_._peg_._1040 or 267363_._3_._peg_._2498 or 267363_._3_._peg_._571 | -
ATP:viomycin O-phosphotransferase | ATP + Viomycin <-> ADP + H+ + O-Phosphoviomycin | cytosol | 2.7.1.103 | 267363_._3_._peg_._1164 | -
anteisopentadecanoyl-Diacylglycerol kinase | ATP + 1,2-Dianteisopentadecanoyl-sn-glycerol <-> ADP + 1,2-dianteisopentadecanoyl-sn-glycerol 3-phosphate | cytosol | 2.7.1.107 | 267363_._3_._peg_._1164 | -
anteisopentadecanoyl-phosphatidate cytidylyltransferase | CTP + 1,2-dianteisopentadecanoyl-sn-glycerol 3-phosphate <-> PPi + H+ + CDP-1,2-dianteisopentadecanoylglycerol | cytosol | 2.7.7.41 | 267363_._3_._peg_._1111 | -
trehalose 6-phosphate:phosphate b-D-glucosyltransferase | Phosphate + Trehalose 6-phosphate <-> D-glucose-6-phosphate + beta-D-Glucose 1-phosphate | cytosol | 2.4.1.216 | 267363_._3_._peg_._914 | -
anteisopentadecanoyl-lipoteichoic acid synthesis (n=24), linked, unsubstituted | 24 CDPglycerol + Diglucosyl-1,2 dianteisopentadecanoylglycerol <-> 24 CMP + 24 H+ + Anteisopentadecanoyllipoteichoic acid (n=24), linked, unsubstituted | cytosol | 2.7.8.12 | 267363_._3_._peg_._1154 | -
anteisopentadecanoyl-lipoteichoic acid synthesis (n=24), linked, glucose substituted | 24 UDP-glucose + Anteisopentadecanoyllipoteichoic acid (n=24), linked, unsubstituted <-> 24 UDP + Anteisopentadecanoyllipoteichoic acid (n=24), linked, glucose substituted | cytosol | 2.4.1.52 | 267363_._3_._peg_._969 or 267363_._3_._peg_._970 | -
anteisopentadecanoyl-lipoteichoic acid synthesis (n=24), unlinked, D-alanine substituted | 24 ATP + 24 D-Alanine + Anteisopentadecanoyllipoteichoic acid (n=24), linked, unsubstituted -> 24 PPi + 24 AMP + 47 H+ + Anteisopentadecanoyllipoteichoic acid (n=24), linked, D-alanine substituted | cytosol | - | 267363_._3_._peg_._1132 or 267363_._3_._peg_._1172 | -
ATP:protein-L-histidine N(pi)-phosphotransferase | ATP + Protein histidine <-> ADP + H+ + Protein N-pros-phosphohistidine | cytosol | 2.7.13.1 | 267363_._3_._peg_._1576 or 267363_._3_._peg_._2374 | -
FACOAL140(ISO) | ATP + CoA + fa1 -> PPi + AMP + fa1coa | cytosol | 6.2.1.3 | 267363_._3_._peg_._192 | -
rxn06750 | CMP-N-acetylneuraminate + GM2 <-> CMP + H+ + GD2 | cytosol | 2.4.99.8 | 267363_._3_._peg_._1459 | -
Glycolate oxidase | Glycolate + Ubiquinone-8 <-> Glyoxalate + Ubiquinol-8 | cytosol | - | 267363_._3_._peg_._285 | -
PPTT | Isopentenyldiphosphate + pendp -> PPi + H+ + all-trans-Hexaprenyl diphosphate | cytosol | 2.5.1.-, 2.5.1.33 | 267363_._3_._peg_._808 | -
trans-hexaprenyltranstransferase | Isopentenyldiphosphate + all-trans-Hexaprenyl diphosphate -> PPi + H+ + all-trans-Heptaprenyl diphosphate | cytosol | 2.5.1.-, 2.5.1.30 | 267363_._3_._peg_._808 | -
rxn12008 | Isopentenyldiphosphate + all-trans-Heptaprenyl diphosphate -> PPi + H+ + Farnesylfarnesylgeraniol | cytosol | 2.5.1.- | - | -
[Protein]-L-serine epimerase | Protein serine <-> [Protein]-D-serine | cytosol | 5.1.1.16 | 267363_._3_._peg_._142 or 267363_._3_._peg_._1610 | -
ADP:D-ribose-5-phosphate adenylyltransferase | ADP + ribose-5-phosphate <-> Phosphate + ADPribose | cytosol | 2.7.7.35 | 267363_._3_._peg_._883 | -
FACOAL170(ISO) | ATP + CoA + fa11 -> PPi + AMP + fa11coa | cytosol | 6.2.1.3 | 267363_._3_._peg_._192 | -
isopentadecanoyl-lipoteichoic acid synthesis (n=24), linked, unsubstituted | 24 CDPglycerol + Diglucosyl-1,2 diisopentadecanoylglycerol <-> 24 CMP + 24 H+ + Isopentadecanoyllipoteichoic acid (n=24), linked, unsubstituted | cytosol | 2.7.8.12 | 267363_._3_._peg_._1154 | -
isopentadecanoyl-lipoteichoic acid synthesis (n=24), linked, glucose substituted | 24 UDP-glucose + Isopentadecanoyllipoteichoic acid (n=24), linked, unsubstituted <-> 24 UDP + Isopentadecanoyllipoteichoic acid (n=24), linked, glucose substituted | cytosol | 2.4.1.52 | 267363_._3_._peg_._969 or 267363_._3_._peg_._970 | -
isopentadecanoyl-lipoteichoic acid synthesis (n=24), unlinked, D-alanine substituted | 24 ATP + 24 D-Alanine + Isopentadecanoyllipoteichoic acid (n=24), linked, unsubstituted -> 24 PPi + 24 AMP + 48 H+ + Isopentadecanoyllipoteichoic acid (n=24), linked, D-alanine substituted | cytosol | - | 267363_._3_._peg_._1132 or 267363_._3_._peg_._1172 | -
CMP-N-acetylneuraminate:alpha-N-acetylneuraminyl-2,3-beta-D-galactoside alpha-2,8-N-acetylneuraminyltransferase | CMP-N-acetylneuraminate + alpha-N-Acetylneuraminyl-2,3-beta-D-galactosyl-R <-> CMP + H+ + alpha-N-Acetylneuraminyl-2,8-alpha-N-acetylneuraminyl-2,3-beta-D- galactosyl-R | cytosol | 2.4.99.8 | 267363_._3_._peg_._1459 | -
Lysolecithin 2,3-acylmutase | 3-Lysolecithin <-> 2-Lysolecithin | cytosol | 5.4.1.1 | 267363_._3_._peg_._756 | -
FACOAL150(ISO) | ATP + CoA + fa3 -> PPi + AMP + fa3coa | cytosol | 6.2.1.3 | 267363_._3_._peg_._192 | -
CoA,glutathione:NADP+ oxidoreductase (disulfide-forming) | NADP + CoA + GSH <-> NADPH + CoA-glutathione | cytosol | 1.8.1.10 | 267363_._3_._peg_._2183 | -
3-Hydroxy-2-methylpropanoate:NAD+ oxidoreductase | NAD + 3-Hydroxyisobutyrate <-> NADH + H+ + 3-Oxo-2-methylpropanoate | cytosol | 1.1.1.31 | 267363_._3_._peg_._149 | -
Dihydrolipoamide:NAD+ oxidoreductase | NAD + Dihydrolipoamide <-> NADH + H+ + Lipoamide | cytosol | 1.8.1.4 | 267363_._3_._peg_._1039 | -
Glycolate oxidase | Glycolate + Menaquinone 8 -> Glyoxalate + Menaquinol 8 | cytosol | - | 267363_._3_._peg_._285 | -
diacylglycerol kinase (n-C12:0) | ATP + 1,2-Diacyl-sn-glycerol didodecanoyl <-> ADP + 1,2-didodecanoyl-sn-glycerol 3-phosphate | cytosol | 2.7.1.107 | 267363_._3_._peg_._1164 | -
CDP-diacylglycerol synthetase (n-C12:0) | CTP + 1,2-didodecanoyl-sn-glycerol 3-phosphate <-> PPi + H+ + CDP-1,2-didodecanoylglycerol | cytosol | 2.7.7.41 | 267363_._3_._peg_._1111 | -
myristoyl-lipoteichoic acid synthesis (n=24), linked, unsubstituted | 24 CDPglycerol + Diglucosyl-1,2 dimyristoylglycerol <-> 24 CMP + 24 H+ + Myristoyllipoteichoic acid (n=24), linked, unsubstituted | cytosol | 2.7.8.12 | 267363_._3_._peg_._1154 | -
myristoyl-lipoteichoic acid synthesis (n=24), unlinked, D-alanine substituted | 24 ATP + 24 D-Alanine + Myristoyllipoteichoic acid (n=24), linked, unsubstituted -> 24 PPi + 24 AMP + 50 H+ + Myristoyllipoteichoic acid (n=24), linked, D-alanine substituted | cytosol | - | 267363_._3_._peg_._1132 or 267363_._3_._peg_._1172 | -
myristoyl-lipoteichoic acid synthesis (n=24), linked, glucose substituted | 24 UDP-glucose + Myristoyllipoteichoic acid (n=24), linked, unsubstituted <-> 24 UDP + Myristoyllipoteichoic acid (n=24), linked, glucose substituted | cytosol | 2.4.1.52 | 267363_._3_._peg_._969 or 267363_._3_._peg_._970 | -
Undecaprenyl-diphospho-N-acetylmuramoyl-(N-acetylglucosamine)- | ATP + NH3 + Undecaprenyl-diphospho-N-acetylmuramoyl--N-acetylglucosamine-L-ala-D-glu-meso-2-6-diaminopimeloyl-D-ala-D-ala -> ADP + Phosphate + H+ + Undecaprenyl-diphospho-N-acetylmuramoyl-(N-acetylglucosamine)-L-alanyl-D-glutaminyl-meso-2,6-diaminopimeloyl-D-alanyl-D-alanine | cytosol | 6.3.1.2 | 267363_._3_._peg_._1474 | -
CDP-glycerol:poly(glycerophosphate) glycerophosphotransferase | 45 CDPglycerol + N-Acetyl-beta-D-mannosaminyl-1,4-N-acetyl-D- glucosaminyldiphosphoundecaprenol <-> 45 CMP + 45 H+ + Prenol-45n teichoic acid | cytosol | 2.7.8.12 | 267363_._3_._peg_._1152 and 267363_._3_._peg_._1154 | -
Poly(glycerol-phosphate) alpha-glucosyltransferase | 45 UDP-glucose + Prenol-45n teichoic acid <-> 45 UDP + Prenol-45n teichoic acid-glucose substituted | cytosol | 2.4.1.52 | 267363_._3_._peg_._969 or 267363_._3_._peg_._970 | -
D-alanine-poly(phosphoribitol) ligase | 45 ATP + 45 D-Alanine + Prenol-45n teichoic acid -> 45 PPi + 45 AMP + 90 H+ + Prenol-45n teichoic acid-alanine substituted | cytosol | 6.1.1.13 | (267363_._3_._peg_._1132 or 267363_._3_._peg_._1172) and 267363_._3_._peg_._1129 and 267363_._3_._peg_._1130 | -
adenylate kinase (Inorganic triphosphate) | AMP + Triphosphate <-> ADP + PPi | cytosol | - | 267363_._3_._peg_._1730 | -
rxn04133 | H2O + 5-Hydroxyisourate -> CO2 + H+ + Allantoin | cytosol | - | - | -
Allantoin amidohydrolase | H2O + Allantoin <-> Allantoate | cytosol | 3.5.2.5 | 267363_._3_._peg_._471 | -
palmitoyl-lipoteichoic acid synthesis (n=24), linked, unsubstituted | 24 CDPglycerol + Diglucosyl-1,2 dipalmitoylglycerol <-> 24 CMP + 24 H+ + Palmitoyllipoteichoic acid (n=24), linked, unsubstituted | cytosol | 2.7.8.12 | 267363_._3_._peg_._1154 | -
palmitoyl-lipoteichoic acid synthesis (n=24), linked, glucose substituted | 24 UDP-glucose + Palmitoyllipoteichoic acid (n=24), linked, unsubstituted <-> 24 UDP + Palmitoyllipoteichoic acid (n=24), linked, glucose substituted | cytosol | 2.4.1.52 | 267363_._3_._peg_._969 or 267363_._3_._peg_._970 | -
palmitoyl-lipoteichoic acid synthesis (n=24), unlinked, D-alanine substituted | 24 ATP + 24 D-Alanine + Palmitoyllipoteichoic acid (n=24), linked, unsubstituted -> 24 PPi + 24 AMP + 48 H+ + Palmitoyllipoteichoic acid (n=24), linked, D-alanine substituted | cytosol | - | 267363_._3_._peg_._1132 or 267363_._3_._peg_._1172 | -
hydrogen peroxide reductase (thioredoxin) | H2O2 + trdrd -> 2 H2O + trdox | cytosol | 1.11.1.- | Thioredoxin or Thioredoxin | -
isotetradecanoyl-Diacylglycerol kinase | ATP + 1,2-Diisotetradecanoyl-sn-glycerol <-> ADP + 1,2-diisotetradecanoyl-sn-glycerol 3-phosphate | cytosol | 2.7.1.107 | 267363_._3_._peg_._1164 | -
isotetradecanoyl-phosphatidate cytidylyltransferase | CTP + 1,2-diisotetradecanoyl-sn-glycerol 3-phosphate <-> PPi + H+ + CDP-1,2-diisotetradecanoylglycerol | cytosol | 2.7.7.41 | 267363_._3_._peg_._1111 | -
Glycolate oxidase | Glycolate + 2-Demethylmenaquinone 8 -> Glyoxalate + 2-Demethylmenaquinol 8 | cytosol | - | 267363_._3_._peg_._285 | -
fatty-acid--CoA ligase (octadecenoate) | ATP + CoA + octadecenoate -> PPi + AMP + Octadecenoyl-CoA | cytosol | - | 267363_._3_._peg_._192 | -
diacylglycerol kinase (n-C14:0) | ATP + 1,2-Diacyl-sn-glycerol ditetradecanoyl <-> ADP + 1,2-ditetradecanoyl-sn-glycerol 3-phosphate | cytosol | 2.7.1.107 | 267363_._3_._peg_._1164 | -
CDP-diacylglycerol synthetase (n-C14:0) | CTP + 1,2-ditetradecanoyl-sn-glycerol 3-phosphate <-> PPi + H+ + CDP-1,2-ditetradecanoylglycerol | cytosol | 2.7.7.41 | 267363_._3_._peg_._1111 | -
2-dehydropantoate formaldehyde-lyase (3-methyl-2-oxobutanoate-forming) | 2-Dehydropantoate <-> Formaldehyde + 3-Methyl-2-oxobutanoate | cytosol | 2.1.2.11, 4.1.2.12 | 267363_._3_._peg_._1413 | -
formaldehyde:NAD+ oxidoreductase (mycothiol-formylating) | NAD + Formaldehyde + Mycothiol <-> NADH + H+ + S-Formylmycothiol | cytosol | 1.2.1.-, 1.2.1.66 | 267363_._3_._peg_._561 | -
diacylglycerol kinase (n-C16:1) | ATP + 1,2-Diacyl-sn-glycerol dihexadec-9-enoyl <-> ADP + 1,2-dihexadec-9-enoyl-sn-glycerol 3-phosphate | cytosol | 2.7.1.107 | 267363_._3_._peg_._1164 | -
CDP-diacylglycerol synthetase (n-C16:1) | CTP + 1,2-dihexadec-9-enoyl-sn-glycerol 3-phosphate <-> PPi + H+ + CDP-1,2-dihexadec-9-enoylglycerol | cytosol | 2.7.7.41 | 267363_._3_._peg_._1111 | -
TECA4S | H2O + 30 UDP-glucose + 30 UDP-N-acetyl-D-galactosamine -> 30 UDP + 30 H+ + 30 UMP + tcam | cytosol | - | - | -
anteisoheptadecanoyl-UDP-glucosyltransferase (monoglucosyl) | UDP-glucose + 1,2-Dianteisoheptadecanoyl-sn-glycerol -> UDP + Monoglucosyl-1,2 dianteisoheptadecanoylglycerol | cytosol | - | - | -
anteisoheptadecanoyl-UDP-glucosyltransferase (diglucosyl) | UDP-glucose + Monoglucosyl-1,2 dianteisoheptadecanoylglycerol -> UDP + Diglucosyl-1,2 dianteisoheptadecanoylglycerol | cytosol | - | - | -
anteisoheptadecanoyl-lipoteichoic acid synthesis (n=24), linked, unsubstituted | 24 CDPglycerol + Diglucosyl-1,2 dianteisoheptadecanoylglycerol <-> 24 CMP + 24 H+ + Anteisoheptadecanoyllipoteichoic acid (n=24), linked, unsubstituted | cytosol | 2.7.8.12 | 267363_._3_._peg_._1154 | -
anteisoheptadecanoyl-lipoteichoic acid synthesis (n=24), linked, glucose substituted | 24 UDP-glucose + Anteisoheptadecanoyllipoteichoic acid (n=24), linked, unsubstituted <-> 24 UDP + Anteisoheptadecanoyllipoteichoic acid (n=24), linked, glucose substituted | cytosol | 2.4.1.52 | 267363_._3_._peg_._969 or 267363_._3_._peg_._970 | -
anteisoheptadecanoyl-lipoteichoic acid synthesis (n=24), unlinked, D-alanine substituted | 24 ATP + 24 D-Alanine + Anteisoheptadecanoyllipoteichoic acid (n=24), linked, unsubstituted -> 24 PPi + 24 AMP + 48 H+ + Anteisoheptadecanoyllipoteichoic acid (n=24), linked, D-alanine substituted | cytosol | - | 267363_._3_._peg_._1132 or 267363_._3_._peg_._1172 | -
anteisoheptadecanoyl-lipoteichoic acid synthesis (n=24), linked, N-acetylglucosamine substituted | 24 UDP-N-acetylglucosamine + Anteisoheptadecanoyllipoteichoic acid (n=24), linked, unsubstituted -> 24 UDP + Anteisoheptadecanoyllipoteichoic acid (n=24), linked, N-acetyl-D-glucosamine | cytosol | 2.7.8.- | - | -
2-octaprenylphenol hydroxylase | O2 + 2 2-Octaprenylphenol -> 2 2-Octaprenyl-6-hydroxyphenol | cytosol | - | - | -
Lysophospholipase L1 (2-acylglycerophosphoglycerol, n-C18:0) (periplasm) | H+ + ocdca + Glycerophosphoglycerol -> H2O + 1-Acyl-sn-glycero-3-phosphoglycerol octadecanoyl | cytosol | 3.1.1.5 | - | -
Phospholipase A2 (phosphatidylglycerol, n-C18:0) (periplasm) | H+ + ocdca + 1-Acyl-sn-glycero-3-phosphoglycerol octadecanoyl -> H2O + Phosphatidylglycerol dioctadecanoyl | cytosol | 3.1.1.4 | - | -
stearoyl-cardiolipin synthase | 2 Phosphatidylglycerol dioctadecanoyl -> Glycerol + Stearoylcardiolipin (B. subtilis) | cytosol | - | - | -
Adenosine 3',5'-bisphosphate 3'-phosphohydrolase | H2O + Adenosine 3-5-bisphosphate -> Phosphate + AMP | cytosol | 3.1.3.7 | - | -
stearoyl-UDP-glucosyltransferase (monoglucosyl) | UDP-glucose + 1,2-Diacyl-sn-glycerol dioctadecanoyl -> UDP + Monoglucosyl-1,2 distearoylglycerol | cytosol | - | - | -
stearoyl-UDP-glucosyltransferase (diglucosyl) | UDP-glucose + Monoglucosyl-1,2 distearoylglycerol -> UDP + Diglucosyl-1,2 distearoylglycerol | cytosol | - | - | -
stearoyl-lipoteichoic acid synthesis (n=24), linked, unsubstituted | 24 CDPglycerol + Diglucosyl-1,2 distearoylglycerol <-> 24 CMP + 24 H+ + Stearoyllipoteichoic acid (n=24), linked, unsubstituted | cytosol | 2.7.8.12 | 267363_._3_._peg_._1154 | -
stearoyl-lipoteichoic acid synthesis (n=24), linked, glucose substituted | 24 UDP-glucose + Stearoyllipoteichoic acid (n=24), linked, unsubstituted <-> 24 UDP + Stearoyllipoteichoic acid (n=24), linked, glucose substituted | cytosol | 2.4.1.52 | 267363_._3_._peg_._969 or 267363_._3_._peg_._970 | -
stearoyl-lipoteichoic acid synthesis (n=24), unlinked, D-alanine substituted | 24 ATP + 24 D-Alanine + Stearoyllipoteichoic acid (n=24), linked, unsubstituted -> 24 PPi + 24 AMP + 48 H+ + Stearoyllipoteichoic acid (n=24), linked, D-alanine substituted | cytosol | - | 267363_._3_._peg_._1132 or 267363_._3_._peg_._1172 | -
stearoyl-lipoteichoic acid synthesis (n=24), linked, N-acetylglucosamine substituted | 24 UDP-N-acetylglucosamine + Stearoyllipoteichoic acid (n=24), linked, unsubstituted -> 24 UDP + Stearoyllipoteichoic acid (n=24), linked, N-acetyl-D-glucosamine | cytosol | 2.7.8.- | - | -
Lysophospholipase L2 (2-acylglycerophosphoethanolamine, n-C18:0) | H+ + Glycerophosphoethanolamine + ocdca -> H2O + 2-Acyl-sn-glycero-3-phosphoethanolamine (n-C18:0) | cytosol | 3.1.1.5 | - | -
Phospholipase A1 (phosphatidylethanolamine, n-C18:0) (periplasm) | H+ + ocdca + 2-Acyl-sn-glycero-3-phosphoethanolamine (n-C18:0) -> H2O + phosphatidylethanolamine dioctadecanoyl | cytosol | 3.1.1.32 | - | -
2-octaprenyl-6-methoxyphenol hydroxylase | O2 + 2-Octaprenyl-6-methoxyphenol -> H2O + 2-Octaprenyl-6-methoxy-1,4-benzoquinone | cytosol | - | - | -
isoheptadecanoyl-UDP-glucosyltransferase (monoglucosyl) | UDP-glucose + 1,2-Diisoheptadecanoyl-sn-glycerol -> UDP + Monoglucosyl-1,2 diisoheptadecanoylglycerol | cytosol | - | - | -
isoheptadecanoyl-UDP-glucosyltransferase (diglucosyl) | UDP-glucose + Monoglucosyl-1,2 diisoheptadecanoylglycerol -> UDP + Diglucosyl-1,2 diisoheptadecanoylglycerol | cytosol | - | - | -
isoheptadecanoyl-lipoteichoic acid synthesis (n=24), linked, unsubstituted | 24 CDPglycerol + Diglucosyl-1,2 diisoheptadecanoylglycerol <-> 24 CMP + 24 H+ + Isoheptadecanoyllipoteichoic acid (n=24), linked, unsubstituted | cytosol | 2.7.8.12 | 267363_._3_._peg_._1154 | -
isoheptadecanoyl-lipoteichoic acid synthesis (n=24), linked, glucose substituted | 24 UDP-glucose + Isoheptadecanoyllipoteichoic acid (n=24), linked, unsubstituted <-> 24 UDP + Isoheptadecanoyllipoteichoic acid (n=24), linked, glucose substituted | cytosol | 2.4.1.52 | 267363_._3_._peg_._969 or 267363_._3_._peg_._970 | -
isoheptadecanoyl-lipoteichoic acid synthesis (n=24), unlinked, D-alanine substituted | 24 ATP + 24 D-Alanine + Isoheptadecanoyllipoteichoic acid (n=24), linked, unsubstituted -> 24 PPi + 24 AMP + 48 H+ + Isoheptadecanoyllipoteichoic acid (n=24), linked, D-alanine substituted | cytosol | - | 267363_._3_._peg_._1132 or 267363_._3_._peg_._1172 | -
isoheptadecanoyl-lipoteichoic acid synthesis (n=24), linked, N-acetylglucosamine substituted | 24 UDP-N-acetylglucosamine + Isoheptadecanoyllipoteichoic acid (n=24), linked, unsubstituted -> 24 UDP + Isoheptadecanoyllipoteichoic acid (n=24), linked, N-acetyl-D-glucosamine | cytosol | 2.7.8.- | - | -
Methyltransferase | S-Adenosyl-L-methionine + Tetrahydropteroyltri-L-glutamate -> S-Adenosyl-homocysteine + H+ + 5-Methyltetrahydropteroyltri-L-glutamate | cytosol | 2.1.1.- | 267363_._3_._peg_._641 | -
S-Adenosyl-L-methionine:unsaturated-phospholipid methyltransferase (methenylating) | S-Adenosyl-L-methionine + Phospholipid olefinic fatty acid <-> S-Adenosyl-homocysteine + H+ + Phospholipid methylene fatty acid | cytosol | 2.1.1.16 | 267363_._3_._peg_._1991 | -
S-adenosylmethione:2-demthylmenaquinone methyltransferase (menaquinone 7) | S-Adenosyl-homocysteine + H+ + Menaquinone 7 -> S-Adenosyl-L-methionine + 2dmmq7 | cytosol | - | - | -
1,4-dihydroxy-2-naphthoate octaprenyltransferase | NADH + CO2 + PPi + H+ + 2dmmq7 -> NAD + 1-4-Dihydroxy-2-naphthoate + all-trans-Heptaprenyl diphosphate | cytosol | - | - | -
5-methyl-3-hydroxy-hexanoyl-ACP hydro-lyase | 5-methyl-3-hydroxy-hexanoyl-ACP -> H2O + 5-methyl-trans-hex-2-enoyl-ACP | cytosol | 4.2.1.0 | - | -
5-methyl-trans-hex-2-enoyl-ACP:NADP+ oxidoreductase (A-specific) | NADPH + H+ + 5-methyl-trans-hex-2-enoyl-ACP -> NADP + 5-methyl-hexanoyl-ACP | cytosol | 1.3.1.0 | - | -
5-methyl-hexanoyl-ACP:malonyl-[acyl-carrier-protein] C-acyltransferase (decarboxylating) | Malonyl-acyl-carrierprotein- + 5-methyl-hexanoyl-ACP -> CO2 + ACP + 7-methyl-3-oxo-octanoyl-ACP | cytosol | 2.3.1.0 | - | -
Fatty acid biosynthesis (n-C18:0) | 8 H2O + 16 NADP + 7 CO2 + 7 ACP + Octadecanoyl-ACP -> 16 NADPH + 15 H+ + Acetoacetyl-ACP + 7 Malonyl-acyl-carrierprotein- | cytosol | - | - | -
10-methyl-dodecanoyl-ACP:malonyl-[acyl-carrier-protein] C-acyltransferase (decarboxylating) | Malonyl-acyl-carrierprotein- + 10-methyl-dodecanoyl-ACP -> CO2 + ACP + 12-methyl-3-oxo-tetra-decanoyl-ACP | cytosol | 2.3.1.0 | - | -
3-methylbutanoyl-CoA:[acyl-carrier-protein] transferase | Isovaleryl-CoA + ACP -> CoA + H+ + isovaleryl-ACP | cytosol | 2.3.1.0 | - | -
3-methylbutanoyl-ACP:malonyl-[acyl-carrier-protein] C-acyltransferase (decarboxylating) | Malonyl-acyl-carrierprotein- + isovaleryl-ACP -> CO2 + ACP + 5-methyl-3-oxo-hexanoyl-ACP | cytosol | 2.3.1.0 | - | -
2-methylbutanoyl-CoA:[acyl-carrier-protein] transferase | 2-Methylbutyryl-CoA + ACP -> CoA + H+ + 2-methylbutyryl-ACP | cytosol | 2.3.1.0 | - | -
4-methyl-3-oxo-hexanoyl-ACP:malonyl-[acyl-carrier-protein] C-acyltransferase (decarboxylating) | Malonyl-acyl-carrierprotein- + 2-methylbutyryl-ACP -> CO2 + ACP + 4-methyl-3-oxo-hexanoyl-ACP | cytosol | 2.3.1.0 | - | -
4-methyl-3-oxo-hexanoyl-ACP:NADP+ oxidoreductase | NADPH + H+ + 4-methyl-3-oxo-hexanoyl-ACP -> NADP + 4-methyl-3-hydroxy-hexanoyl-ACP | cytosol | 1.1.1.0 | - | -
4-methyl-3-hydroxy-hexanoyl-ACP hydro-lyase | 4-methyl-3-hydroxy-hexanoyl-ACP -> H2O + 4-methyl-trans-hex-2-enoyl-ACP | cytosol | 4.2.1.0 | - | -
4-methyl-trans-hex-2-enoyl-ACP:NADP+ oxidoreductase (A-specific) | NADPH + H+ + 4-methyl-trans-hex-2-enoyl-ACP -> NADP + 4-methyl-hexanoyl-ACP | cytosol | 1.3.1.0 | - | -
4-methyl-hexanoyl-ACP:malonyl-[acyl-carrier-protein] C-acyltransferase (decarboxylating) | Malonyl-acyl-carrierprotein- + 4-methyl-hexanoyl-ACP -> CO2 + ACP + 6-methyl-3-oxo-octanoyl-ACP | cytosol | 2.3.1.0 | - | -
6-methyl-3-oxo-octanoyl-ACP:NADP+ oxidoreductase | NADPH + H+ + 6-methyl-3-oxo-octanoyl-ACP -> NADP + 6-methyl-3-hydroxy-octanoyl-ACP | cytosol | 1.1.1.0 | - | -
6-methyl-3-hydroxy-octanoyl-ACP hydro-lyase | 6-methyl-3-hydroxy-octanoyl-ACP -> H2O + 6-methyl-trans-oct-2-enoyl-ACP | cytosol | 4.2.1.0 | - | -
6-methyl-trans-oct-2-enoyl-ACP:NADP+ oxidoreductase (A-specific) | NADPH + H+ + 6-methyl-trans-oct-2-enoyl-ACP -> NADP + 6-methyl-octanoyl-ACP | cytosol | 1.3.1.0 | - | -
6-methyl-octanoyl-ACP:malonyl-[acyl-carrier-protein] C-acyltransferase (decarboxylating) | Malonyl-acyl-carrierprotein- + 6-methyl-octanoyl-ACP -> CO2 + ACP + 8-methyl-3-oxo-decanoyl-ACP | cytosol | 2.3.1.0 | - | -
8-methyl-3-oxo-decanoyl-ACP:NADP+ oxidoreductase | NADPH + H+ + 8-methyl-3-oxo-decanoyl-ACP -> NADP + 8-methyl-3-hydroxy-decanoyl-ACP | cytosol | 1.1.1.0 | - | -
8-methyl-3-hydroxy-decanoyl-ACP hydro-lyase | 8-methyl-3-hydroxy-decanoyl-ACP -> H2O + 8-methyl-trans-dec-2-enoyl-ACP | cytosol | 4.2.1.0 | - | -
8-methyl-trans-dec-2-enoyl-ACP:NADP+ oxidoreductase (A-specific) | NADPH + H+ + 8-methyl-trans-dec-2-enoyl-ACP -> NADP + 8-methyl-decanoyl-ACP | cytosol | 1.3.1.0 | - | -
8-methyl-decanoyl-ACP:malonyl-[acyl-carrier-protein] C-acyltransferase (decarboxylating) | Malonyl-acyl-carrierprotein- + 8-methyl-decanoyl-ACP -> CO2 + ACP + 10-methyl-3-oxo-dodecanoyl-ACP | cytosol | 2.3.1.0 | - | -
10-methyl-3-oxo-dodecanoyl-ACP:NADP+ oxidoreductase | NADPH + H+ + 10-methyl-3-oxo-dodecanoyl-ACP -> NADP + 10-methyl-3-hydroxy-dodecanoyl-ACP | cytosol | 1.1.1.0 | - | -
10-methyl-3-hydroxy-dodecanoyl-ACP hydro-lyase | 10-methyl-3-hydroxy-dodecanoyl-ACP -> H2O + 10-methyl-trans-dodec-2-enoyl-ACP | cytosol | 4.2.1.0 | - | -
10-methyl-trans-dodec-2-enoyl-ACP:NADP+ oxidoreductase (A-specific) | NADPH + H+ + 10-methyl-trans-dodec-2-enoyl-ACP -> NADP + 10-methyl-dodecanoyl-ACP | cytosol | 1.3.1.0 | - | -
5-methyl-3-oxo-hexanoyl-ACP:NADP+ oxidoreductase | NADPH + H+ + 5-methyl-3-oxo-hexanoyl-ACP -> NADP + 5-methyl-3-hydroxy-hexanoyl-ACP | cytosol | 1.1.1.0 | - | -
12-methyl-3-oxo-tetra-decanoyl-ACP:NADP+ oxidoreductase | NADPH + H+ + 12-methyl-3-oxo-tetra-decanoyl-ACP -> NADP + 12-methyl-3-hydroxy-tetra-decanoyl-ACP | cytosol | 1.1.1.0 | - | -
12-methyl-3-hydroxy-tetra-decanoyl-ACP hydro-lyase | 12-methyl-3-hydroxy-tetra-decanoyl-ACP -> H2O + 12-methyl-trans-tetra-dec-2-enoyl-ACP | cytosol | 4.2.1.0 | - | -
12-methyl-trans-tetra-dec-2-enoyl-ACP:NADP+ oxidoreductase (A-specific) | NADPH + H+ + 12-methyl-trans-tetra-dec-2-enoyl-ACP -> NADP + 12-methyl-tetra-decanoyl-ACP | cytosol | 1.3.1.0 | - | -
12-methyl-tetra-decanoyl-ACP:malonyl-[acyl-carrier-protein] C-acyltransferase (decarboxylating) | Malonyl-acyl-carrierprotein- + 12-methyl-tetra-decanoyl-ACP -> CO2 + ACP + 14-methyl-3-oxo-hexa-decanoyl-ACP | cytosol | 2.3.1.0 | - | -
14-methyl-3-oxo-hexa-decanoyl-ACP:NADP+ oxidoreductase | NADPH + H+ + 14-methyl-3-oxo-hexa-decanoyl-ACP -> NADP + 14-methyl-3-hydroxy-hexa-decanoyl-ACP | cytosol | 1.1.1.0 | - | -
14-methyl-3-hydroxy-hexa-decanoyl-ACP hydro-lyase | 14-methyl-3-hydroxy-hexa-decanoyl-ACP -> H2O + 14-methyl-trans-hexa-dec-2-enoyl-ACP | cytosol | 4.2.1.0 | - | -
14-methyl-trans-hexa-dec-2-enoyl-ACP:NADP+ oxidoreductase (A-specific) | NADPH + H+ + 14-methyl-trans-hexa-dec-2-enoyl-ACP -> NADP + 14-methyl-hexa-decanoyl-ACP | cytosol | 1.3.1.0 | - | -
14-methyl-hexa-decanoyl-ACP:[acyl-carrier-protein] transferase | CoA + 2 H+ + 14-methyl-hexa-decanoyl-ACP -> fa12coa + ACP | cytosol | 2.3.1.0 | - | -
13-methyl-tetra-decanoyl-ACP:malonyl-[acyl-carrier-protein] C-acyltransferase (decarboxylating) | Malonyl-acyl-carrierprotein- + 13-methyl-tetra-decanoyl-ACP -> CO2 + ACP + 15-methyl-3-oxo-hexa-decanoyl-ACP | cytosol | 2.3.1.0 | - | -
15-methyl-3-oxo-hexa-decanoyl-ACP:NADP+ oxidoreductase | NADPH + H+ + 15-methyl-3-oxo-hexa-decanoyl-ACP -> NADP + 15-methyl-3-hydroxy-hexa-decanoyl-ACP | cytosol | 1.1.1.0 | - | -
15-methyl-3-hydroxy-hexa-decanoyl-ACP hydro-lyase | 15-methyl-3-hydroxy-hexa-decanoyl-ACP -> H2O + 15-methyl-trans-hexa-dec-2-enoyl-ACP | cytosol | 4.2.1.0 | - | -
15-methyl-trans-hexa-dec-2-enoyl-ACP:NADP+ oxidoreductase (A-specific) | NADPH + H+ + 15-methyl-trans-hexa-dec-2-enoyl-ACP -> NADP + 15-methyl-hexa-decanoyl-ACP | cytosol | 1.3.1.0 | - | -
15-methyl-hexa-decanoyl-ACP:[acyl-carrier-protein] transferase | CoA + 2 H+ + 15-methyl-hexa-decanoyl-ACP -> fa11coa + ACP | cytosol | 2.3.1.0 | - | -
11-methyl-dodecanoyl-ACP:malonyl-[acyl-carrier-protein] C-acyltransferase (decarboxylating) | Malonyl-acyl-carrierprotein- + 11-methyl-dodecanoyl-ACP -> CO2 + ACP + 13-methyl-3-oxo-tetra-decanoyl-ACP | cytosol | 2.3.1.0 | - | -
13-methyl-3-oxo-tetra-decanoyl-ACP:NADP+ oxidoreductase | NADPH + H+ + 13-methyl-3-oxo-tetra-decanoyl-ACP -> NADP + 13-methyl-3-hydroxy-tetra-decanoyl-ACP | cytosol | 1.1.1.0 | - | -
13-methyl-3-hydroxy-tetra-decanoyl-ACP hydro-lyase | 13-methyl-3-hydroxy-tetra-decanoyl-ACP -> H2O + 13-methyl-trans-tetra-dec-2-enoyl-ACP | cytosol | 4.2.1.0 | - | -
13-methyl-trans-tetra-dec-2-enoyl-ACP:NADP+ oxidoreductase (A-specific) | NADPH + H+ + 13-methyl-trans-tetra-dec-2-enoyl-ACP -> NADP + 13-methyl-tetra-decanoyl-ACP | cytosol | 1.3.1.0 | - | -
7-methyl-octanoyl-ACP:malonyl-[acyl-carrier-protein] C-acyltransferase (decarboxylating) | Malonyl-acyl-carrierprotein- + 7-methyl-octanoyl-ACP -> CO2 + ACP + 9-methyl-3-oxo-decanoyl-ACP | cytosol | 2.3.1.0 | - | -
9-methyl-3-oxo-decanoyl-ACP:NADP+ oxidoreductase | NADPH + H+ + 9-methyl-3-oxo-decanoyl-ACP -> NADP + 9-methyl-3-hydroxy-decanoyl-ACP | cytosol | 1.1.1.0 | - | -
9-methyl-3-hydroxy-decanoyl-ACP hydro-lyase | 9-methyl-3-hydroxy-decanoyl-ACP -> H2O + 9-methyl-trans-dec-2-enoyl-ACP | cytosol | 4.2.1.0 | - | -
9-methyl-trans-dec-2-enoyl-ACP:NADP+ oxidoreductase (A-specific) | NADPH + H+ + 9-methyl-trans-dec-2-enoyl-ACP -> NADP + 9-methyl-decanoyl-ACP | cytosol | 1.3.1.0 | - | -
9-methyl-decanoyl-ACP:malonyl-[acyl-carrier-protein] C-acyltransferase (decarboxylating) | Malonyl-acyl-carrierprotein- + 9-methyl-decanoyl-ACP -> CO2 + ACP + 11-methyl-3-oxo-dodecanoyl-ACP | cytosol | 2.3.1.0 | - | -
11-methyl-3-oxo-dodecanoyl-ACP:NADP+ oxidoreductase | NADPH + H+ + 11-methyl-3-oxo-dodecanoyl-ACP -> NADP + 11-methyl-3-hydroxy-dodecanoyl-ACP | cytosol | 1.1.1.0 | - | -
11-methyl-3-hydroxy-dodecanoyl-ACP hydro-lyase | 11-methyl-3-hydroxy-dodecanoyl-ACP -> H2O + 11-methyl-trans-dodec-2-enoyl-ACP | cytosol | 4.2.1.0 | - | -
11-methyl-trans-dodec-2-enoyl-ACP:NADP+ oxidoreductase (A-specific) | NADPH + H+ + 11-methyl-trans-dodec-2-enoyl-ACP -> NADP + 11-methyl-dodecanoyl-ACP | cytosol | 1.3.1.0 | - | -
7-methyl-3-oxo-octanoyl-ACP:NADP+ oxidoreductase | NADPH + H+ + 7-methyl-3-oxo-octanoyl-ACP -> NADP + 7-methyl-3-hydroxy-octanoyl-ACP | cytosol | 1.1.1.0 | - | -
7-methyl-3-hydroxy-octanoyl-ACP hydro-lyase | 7-methyl-3-hydroxy-octanoyl-ACP -> H2O + 7-methyl-trans-oct-2-enoyl-ACP | cytosol | 4.2.1.0 | - | -
7-methyl-trans-oct-2-enoyl-ACP:NADP+ oxidoreductase (A-specific) | NADPH + H+ + 7-methyl-trans-oct-2-enoyl-ACP -> NADP + 7-methyl-octanoyl-ACP | cytosol | 1.3.1.0 | - | -